Carbon metabolism - Luteolibacter luteus
KEGG pathway luo01200
Organism: Luteolibacter luteus (Prokaryotes > Bacteria > Verrucomicrobiota > Luteolibacter)
Derived from the reference map by orthology, which does not show that the pathway is active here.
Class: Pathway map

Carbon metabolism is the most basic aspect of life. This map presents an overall view of central carbon metabolism, where the number of carbons is shown for each compound denoted by a circle, excluding a cofactor (CoA, CoM, THF, or THMPT) that is replaced by an asterisk. The map contains carbon utilization pathways of glycolysis (map00010), pentose phosphate pathway (map00030), and citrate cycle (map00020), and six known carbon fixation pathways (map00710 and map00720) as well as some pathways of methane metabolism (map00680). The six carbon fixation pathways are: (1) reductive pentose phosphate cycle (Calvin cycle) in plants and cyanobacteria that perform oxygenic photosynthesis, (2) reductive citrate cycle in photosynthetic green sulfur bacteria and some chemolithoautotrophs, (3) 3-hydroxypropionate bi-cycle in photosynthetic green nonsulfur bacteria, two variants of 4-hydroxybutyrate pathways in Crenarchaeota called (4) hydroxypropionate-hydroxybutyrate cycle and (5) dicarboxylate-hydroxybutyrate cycle, and (6) reductive acetyl-CoA pathway in methanogenic bacteria.

Pentose phosphate pathway (Pentose phosphate cycle) (module M00004, complete in this genome):
Step 1: beta-D-Glucose 6-phosphate => D-Glucono-1,5-lactone 6-phosphate. beta-D-Glucose 6-phosphate + NADP+ <=> D-Glucono-1,5-lactone 6-phosphate + NADPH + H+ (R02736, EC 1.1.1.363, 1.1.1.49). Catalysed by glucose-6-phosphate 1-dehydrogenase: zwf (HHL09_23085). Alternatively: beta-D-Glucose 6-phosphate + NAD+ <=> D-Glucono-1,5-lactone 6-phosphate + NADH + H+ (R10907, EC 1.1.1.363). Catalysed by glucose-6-phosphate 1-dehydrogenase: zwf.
Step 2: D-Glucono-1,5-lactone 6-phosphate => 6-Phospho-D-gluconate. D-Glucono-1,5-lactone 6-phosphate + H2O <=> 6-Phospho-D-gluconate (R02035, EC 3.1.1.31). Catalysed by 6-phosphogluconolactonase: HHL09_01380.
Step 3: 6-Phospho-D-gluconate => D-Ribulose 5-phosphate. 6-Phospho-D-gluconate + NADP+ <=> D-Ribulose 5-phosphate + CO2 + NADPH + H+ (R01528, EC 1.1.1.44). Catalysed by 6-phosphogluconate dehydrogenase: gnd (HHL09_16270). Alternatively: 6-Phospho-D-gluconate + NAD+ <=> D-Ribulose 5-phosphate + CO2 + NADH + H+ (R10221, EC 1.1.1.343). Catalysed by 6-phosphogluconate dehydrogenase: gnd.
Step 4: D-Ribulose 5-phosphate <=> D-Xylulose 5-phosphate (R01529, EC 5.1.3.1). Catalysed by ribulose-phosphate 3-epimerase: rpe (HHL09_14810).
Step 5: From the product of step 3: D-Ribulose 5-phosphate <=> D-Ribose 5-phosphate. D-Ribose 5-phosphate <=> D-Ribulose 5-phosphate (R01056, EC 5.3.1.6). Catalysed by ribose 5-phosphate isomerase B: rpiB (HHL09_15440).
Step 6: D-Ribose 5-phosphate + D-Xylulose 5-phosphate <=> Sedoheptulose 7-phosphate + D-Glyceraldehyde 3-phosphate. Sedoheptulose 7-phosphate + D-Glyceraldehyde 3-phosphate <=> D-Ribose 5-phosphate + D-Xylulose 5-phosphate (R01641, EC 2.2.1.1). Catalysed by transketolase: tkt (HHL09_10815).
Step 7: Sedoheptulose 7-phosphate + D-Glyceraldehyde 3-phosphate <=> D-Erythrose 4-phosphate + D-Fructose 6-phosphate (R08575, EC 2.2.1.2). Catalysed by transaldolase: tal (HHL09_22320).
Step 8: D-Erythrose 4-phosphate + D-Xylulose 5-phosphate <=> D-Fructose 6-phosphate + D-Glyceraldehyde 3-phosphate. D-Fructose 6-phosphate + D-Glyceraldehyde 3-phosphate <=> D-Erythrose 4-phosphate + D-Xylulose 5-phosphate (R01067, EC 2.2.1.1). Catalysed by transketolase: tkt.
Step 9: D-Fructose 6-phosphate <=> alpha-D-Glucose 6-phosphate. alpha-D-Glucose 6-phosphate <=> D-Fructose 6-phosphate (R13199, EC 5.3.1.9). Catalysed by glucose-6-phosphate isomerase: HHL09_20230.
Step 10: alpha-D-Glucose 6-phosphate <=> beta-D-Glucose 6-phosphate (R02739, EC 5.3.1.9). Catalysed by glucose-6-phosphate isomerase: HHL09_20230.

Glycolysis (Embden-Meyerhof pathway), glucose => pyruvate (module M00001, complete in this genome):
Step 1: alpha-D-Glucose => alpha-D-Glucose 6-phosphate. ATP + alpha-D-Glucose <=> ADP + alpha-D-Glucose 6-phosphate (R01786, EC 2.7.1.2). Catalysed by glucokinase: HHL09_03570.
Step 2: alpha-D-Glucose 6-phosphate <=> D-Fructose 6-phosphate. Reaction R13199 (HHL09_20230), as in step 9 of module M00004.
Step 3: D-Fructose 6-phosphate => D-Fructose 1,6-bisphosphate. ATP + D-Fructose 6-phosphate <=> ADP + D-Fructose 1,6-bisphosphate (R00756, EC 2.7.1.11). Catalysed by 6-phosphofructokinase 1: HHL09_07835, HHL09_15060; ATP-dependent phosphofructokinase / diphosphate-dependent phosphofructokinase: HHL09_25535.
Step 4: D-Fructose 1,6-bisphosphate <=> Glycerone phosphate + D-Glyceraldehyde 3-phosphate (R01068, EC 4.1.2.13). Catalysed by fructose-bisphosphate aldolase, class II: fbaA (HHL09_13840).
Step 5: Glycerone phosphate <=> D-Glyceraldehyde 3-phosphate. D-Glyceraldehyde 3-phosphate <=> Glycerone phosphate (R01015, EC 5.3.1.1). Catalysed by triosephosphate isomerase (TIM): HHL09_18200.
Step 6: D-Glyceraldehyde 3-phosphate <=> 3-Phospho-D-glyceroyl phosphate. D-Glyceraldehyde 3-phosphate + Orthophosphate + NAD+ <=> 3-Phospho-D-glyceroyl phosphate + NADH + H+ (R01061, EC 1.2.1.12). Catalysed by glyceraldehyde 3-phosphate dehydrogenase (phosphorylating): gap (HHL09_18185).
Step 7: 3-Phospho-D-glyceroyl phosphate <=> 3-Phospho-D-glycerate. ATP + 3-Phospho-D-glycerate <=> ADP + 3-Phospho-D-glyceroyl phosphate (R01512, EC 2.7.2.3). Catalysed by phosphoglycerate kinase: HHL09_18195.
Step 8: 3-Phospho-D-glycerate <=> 2-Phospho-D-glycerate. 2-Phospho-D-glycerate <=> 3-Phospho-D-glycerate (R01518, EC 5.4.2.12). Catalysed by 2,3-bisphosphoglycerate-independent phosphoglycerate mutase: HHL09_18755.
Step 9: 2-Phospho-D-glycerate <=> Phosphoenolpyruvate. 2-Phospho-D-glycerate <=> Phosphoenolpyruvate + H2O (R00658, EC 4.2.1.11). Catalysed by enolase 1/2/3: eno (HHL09_22100).
Step 10: Phosphoenolpyruvate => Pyruvate. ATP + Pyruvate <=> ADP + Phosphoenolpyruvate (R00200, EC 2.7.1.40). Catalysed by pyruvate kinase: pyk (HHL09_01435).

Citrate cycle (TCA cycle, Krebs cycle) (module M00009, complete in this genome):
Step 1: Acetyl-CoA + Oxaloacetate <=> Citrate. Citrate + CoA <=> Acetyl-CoA + H2O + Oxaloacetate (R00351, EC 2.3.3.1). Catalysed by citrate synthase: HHL09_10055.
Step 2: Citrate => Isocitrate. Citrate <=> cis-Aconitate + H2O (R01325, EC 4.2.1.3). Catalysed by aconitate hydratase: HHL09_13730. Then: Isocitrate <=> cis-Aconitate + H2O (R01900, EC 4.2.1.3). Catalysed by aconitate hydratase: HHL09_13730. Alternatively: Citrate <=> Isocitrate (R01324, EC 4.2.1.3). Catalysed by aconitate hydratase: HHL09_13730.
Step 3: Isocitrate => 2-Oxoglutarate. Isocitrate + NADP+ <=> Oxalosuccinate + NADPH + H+ (R01899, EC 1.1.1.42). Catalysed by isocitrate dehydrogenase: HHL09_03605. Then: Oxalosuccinate <=> 2-Oxoglutarate + CO2 (R00268, EC 1.1.1.42). Catalysed by isocitrate dehydrogenase: HHL09_03605. Alternatively: Isocitrate + NADP+ <=> 2-Oxoglutarate + CO2 + NADPH + H+ (R00267, EC 1.1.1.42). Catalysed by isocitrate dehydrogenase: HHL09_03605.
Step 4: 2-Oxoglutarate + Enzyme N6-(lipoyl)lysine => [Dihydrolipoyllysine-residue succinyltransferase] S-succinyldihydrolipoyllysine. 2-Oxoglutarate + Thiamin diphosphate <=> 3-Carboxy-1-hydroxypropyl-ThPP + CO2 (R00621, EC 1.2.4.2). Catalysed by 2-oxoglutarate dehydrogenase E1 component: HHL09_22770. Then: 3-Carboxy-1-hydroxypropyl-ThPP + Enzyme N6-(lipoyl)lysine <=> [Dihydrolipoyllysine-residue succinyltransferase] S-succinyldihydrolipoyllysine + Thiamin diphosphate (R03316, EC 1.2.4.2). Catalysed by 2-oxoglutarate dehydrogenase E1 component: HHL09_22770. Alternatively: 2-Oxoglutarate + Enzyme N6-(lipoyl)lysine <=> [Dihydrolipoyllysine-residue succinyltransferase] S-succinyldihydrolipoyllysine + CO2 (R01700, EC 1.2.4.2). Catalysed by 2-oxoglutarate dehydrogenase E1 component: HHL09_22770.
Step 5: [Dihydrolipoyllysine-residue succinyltransferase] S-succinyldihydrolipoyllysine => Succinyl-CoA + Enzyme N6-(dihydrolipoyl)lysine. Succinyl-CoA + Enzyme N6-(dihydrolipoyl)lysine <=> CoA + [Dihydrolipoyllysine-residue succinyltransferase] S-succinyldihydrolipoyllysine (R02570, EC 2.3.1.61). Catalysed by 2-oxoglutarate dehydrogenase E2 component (dihydrolipoamide succinyltransferase): sucB (HHL09_22775).
Step 6: Enzyme N6-(dihydrolipoyl)lysine => Enzyme N6-(lipoyl)lysine. Enzyme N6-(dihydrolipoyl)lysine + NAD+ <=> Enzyme N6-(lipoyl)lysine + NADH + H+ (R07618, EC 1.8.1.4). Catalysed by dihydrolipoyl dehydrogenase: lpdA (HHL09_12925).
Step 7: Succinyl-CoA <=> Succinate. ATP + Succinate + CoA <=> ADP + Orthophosphate + Succinyl-CoA (R00405, EC 6.2.1.5). Catalysed by succinyl-CoA synthetase alpha subunit: sucD (HHL09_03180); succinyl-CoA synthetase beta subunit: sucC (HHL09_03165).
Step 8: Succinate <=> Fumarate. Quinone + Succinate <=> Hydroquinone + Fumarate (R02164, EC 1.3.5.1). Catalysed by succinate dehydrogenase flavoprotein subunit: HHL09_22350; succinate dehydrogenase iron-sulfur subunit: HHL09_21650; succinate dehydrogenase cytochrome b subunit: HHL09_22355.
Step 9: Fumarate <=> (S)-Malate. (S)-Malate <=> Fumarate + H2O (R01082, EC 4.2.1.2). Catalysed by fumarate hydratase, class I: HHL09_05060; fumarate hydratase, class II: HHL09_05095.
Step 10: (S)-Malate => Oxaloacetate. (S)-Malate + NAD+ <=> Oxaloacetate + NADH + H+ (R00342, EC 1.1.1.37). Catalysed by malate dehydrogenase: HHL09_22675. Alternatively: (S)-Malate + Quinone <=> Oxaloacetate + Hydroquinone (R00361, EC 1.1.5.4). Catalysed by malate dehydrogenase (quinone): HHL09_03185, mqo (HHL09_23105).

Glycine cleavage system (module M00621, complete in this genome):
Step 1: Glycine + Lipoylprotein <=> [Protein]-S8-aminomethyldihydrolipoyllysine + CO2 (R03425, EC 1.4.4.2). Catalysed by glycine cleavage system P protein (glycine dehydrogenase): gcvP (HHL09_23290).
Step 2: [Protein]-S8-aminomethyldihydrolipoyllysine + Tetrahydrofolate <=> Dihydrolipoylprotein + 5,10-Methylenetetrahydrofolate + Ammonia (R04125, EC 2.1.2.10). Catalysed by glycine cleavage system T protein (aminomethyltransferase): gcvT (HHL09_21750).
Step 3: Dihydrolipoylprotein => Lipoylprotein. Dihydrolipoylprotein + NAD+ <=> Lipoylprotein + NADH + H+ (R03815, EC 1.8.1.4). Catalysed by dihydrolipoyl dehydrogenase: lpdA.
Step 4: From the substrate of step 2: Glycine + Tetrahydrofolate => Ammonia + 5,10-Methylenetetrahydrofolate. Glycine + Tetrahydrofolate + NAD+ <=> 5,10-Methylenetetrahydrofolate + Ammonia + CO2 + NADH + H+ (R01221, EC 1.4.1.27). Catalysed by glycine cleavage system P protein (glycine dehydrogenase): gcvP; dihydrolipoyl dehydrogenase: lpdA; glycine cleavage system T protein (aminomethyltransferase): gcvT; glycine cleavage system H protein: gcvH (HHL09_21755).

Cysteine biosynthesis, serine => cysteine (module M00021, complete in this genome):
Step 1: L-Serine => O-Acetyl-L-serine. L-Serine + Acetyl-CoA <=> O-Acetyl-L-serine + CoA (R00586, EC 2.3.1.30). Catalysed by serine O-acetyltransferase: HHL09_01930, cysE (HHL09_04610).
Step 2: O-Acetyl-L-serine + Hydrogen sulfide => L-Cysteine. O-Acetyl-L-serine + Hydrogen sulfide <=> L-Cysteine + Acetate (R00897, EC 2.5.1.47). Catalysed by cysteine synthase: HHL09_01925, HHL09_21095, cysK (HHL09_23635).

Phosphate acetyltransferase-acetate kinase pathway, acetyl-CoA => acetate (module M00579, complete in this genome):
Step 1: Acetyl-CoA <=> Acetyl phosphate. Acetyl-CoA + Orthophosphate <=> CoA + Acetyl phosphate (R00230, EC 2.3.1.8). Catalysed by phosphate acetyltransferase: HHL09_19160.
Step 2: Acetyl phosphate <=> Acetate. ATP + Acetate <=> ADP + Acetyl phosphate (R00315, EC 2.7.2.1). Catalysed by acetate kinase: HHL09_07810.

Reductive pentose phosphate cycle (Calvin cycle) (module M00165, partly present):
Step 1: CO2 + D-Ribulose 1,5-bisphosphate => 3-Phospho-D-glycerate. Reaction R00024. No gene is listed for this step.
Step 2: 3-Phospho-D-glycerate <=> 3-Phospho-D-glyceroyl phosphate. Reaction R01512 (HHL09_18195), as in step 7 of module M00001.
Step 3: 3-Phospho-D-glyceroyl phosphate <=> D-Glyceraldehyde 3-phosphate. Reaction R01061 (gap), as in step 6 of module M00001.
Step 4: D-Glyceraldehyde 3-phosphate <=> Glycerone phosphate. Reaction R01015 (HHL09_18200), as in step 5 of module M00001.
Step 5: D-Glyceraldehyde 3-phosphate + Glycerone phosphate <=> D-Fructose 1,6-bisphosphate. Reaction R01068 (fbaA), as in step 4 of module M00001.
Step 6: D-Fructose 1,6-bisphosphate => D-Fructose 6-phosphate. D-Fructose 1,6-bisphosphate + H2O <=> D-Fructose 6-phosphate + Orthophosphate (R00762, EC 3.1.3.11). Catalysed by fructose-1,6-bisphosphatase II: glpX (HHL09_24150).
Step 7: D-Fructose 6-phosphate + D-Glyceraldehyde 3-phosphate <=> D-Erythrose 4-phosphate + D-Xylulose 5-phosphate. Reaction R01067 (tkt), as in step 8 of module M00004.
Step 8: D-Erythrose 4-phosphate + Glycerone phosphate => Sedoheptulose 1,7-bisphosphate. Sedoheptulose 1,7-bisphosphate <=> Glycerone phosphate + D-Erythrose 4-phosphate (R01829, EC 4.1.2.13). Catalysed by fructose-bisphosphate aldolase, class II: fbaA.
Step 9: From the product of step 7: D-Erythrose 4-phosphate + D-Fructose 6-phosphate <=> Sedoheptulose 7-phosphate + D-Glyceraldehyde 3-phosphate. Reaction R08575 (tal), as in step 7 of module M00004.
Step 10: From the product of step 8: Sedoheptulose 1,7-bisphosphate => Sedoheptulose 7-phosphate. Reaction R01845. No gene is listed for this step.
Step 11: Sedoheptulose 7-phosphate + D-Glyceraldehyde 3-phosphate <=> D-Ribose 5-phosphate + D-Xylulose 5-phosphate. Reaction R01641 (tkt), as in step 6 of module M00004.
Step 12: D-Ribose 5-phosphate <=> D-Ribulose 5-phosphate. Reaction R01056 (rpiB), as in step 5 of module M00004.
Step 13: From the product of step 11: D-Xylulose 5-phosphate <=> D-Ribulose 5-phosphate. Reaction R01529 (rpe), as in step 4 of module M00004.
Step 14: D-Ribulose 5-phosphate => D-Ribulose 1,5-bisphosphate. Reaction R01523. No gene is listed for this step.

Reductive citrate cycle (Arnon-Buchanan cycle) (module M00173, partly present):
Step 1: Acetyl-CoA <=> Pyruvate. Reaction R01196 or R10866. No gene is listed for this step.
Step 2: Pyruvate => Phosphoenolpyruvate. ATP + Pyruvate + Orthophosphate <=> AMP + Phosphoenolpyruvate + Diphosphate (R00206, EC 2.7.9.1). Catalysed by pyruvate, orthophosphate dikinase: HHL09_16000.
Step 3: Phosphoenolpyruvate => Oxaloacetate. Orthophosphate + Oxaloacetate <=> H2O + Phosphoenolpyruvate + CO2 (R00345, EC 4.1.1.31). Catalysed by phosphoenolpyruvate carboxylase: HHL09_16545.
* Alternative to steps 2-3: Pyruvate => Oxaloacetate. ATP + Pyruvate + HCO3- <=> ADP + Orthophosphate + Oxaloacetate (R00344, EC 6.4.1.1). Catalysed by pyruvate carboxylase: HHL09_25750.
Step 4: Oxaloacetate <=> (S)-Malate. Reaction R00342 (HHL09_22675), as in step 10 of module M00009.
Step 5: (S)-Malate <=> Fumarate. Reaction R01082 (HHL09_05060, HHL09_05095), as in step 9 of module M00009.
Step 6: Fumarate <=> Succinate. Reaction R02164 (HHL09_22350, HHL09_21650, HHL09_22355), as in step 8 of module M00009.
Step 7: Succinate <=> Succinyl-CoA. Reaction R00405 (sucD, sucC), as in step 7 of module M00009.
Step 8: Succinyl-CoA <=> 2-Oxoglutarate. Reaction R01197. No gene is listed for this step.
Step 9: 2-Oxoglutarate <=> Isocitrate. Reaction R00267 (HHL09_03605), as in step 3 of module M00009.
Step 10: Isocitrate => cis-Aconitate. Reaction R01900 (HHL09_13730), as in step 2 of module M00009.
Step 11: cis-Aconitate => Citrate. Reaction R01325 (HHL09_13730), as in step 2 of module M00009.
Step 12: Citrate => (3S)-Citryl-CoA. Reaction R01322. No gene is listed for this step.
Step 13: (3S)-Citryl-CoA => Oxaloacetate + Acetyl-CoA. Reaction R00354. No gene is listed for this step.

Photorespiration (module M00532, partly present):
Step 1: D-Ribulose 1,5-bisphosphate => 2-Phosphoglycolate + 3-Phospho-D-glycerate. Reaction R03140. No gene is listed for this step.
Step 2: 2-Phosphoglycolate => Glycolate. Reaction R01334. No gene is listed for this step.
Step 3: Glycolate + Oxygen => Glyoxylate + Hydrogen peroxide. Reaction R00475. No gene is listed for this step.
Step 4: Hydrogen peroxide => Oxygen. 2 Hydrogen peroxide <=> Oxygen + 2 H2O (R00009, EC 1.11.1.6). Catalysed by catalase: HHL09_13005.
Step 5: From the product of step 3: Glyoxylate + L-Glutamate => 2-Oxoglutarate + Glycine. Glycine + 2-Oxoglutarate <=> Glyoxylate + L-Glutamate (R00372, EC 2.6.1.44). Catalysed by alanine-glyoxylate transaminase / serine-glyoxylate transaminase / serine-pyruvate transaminase: HHL09_21900.
* Alternative to step 5: Glyoxylate => Glycine. L-Alanine + Glyoxylate <=> Pyruvate + Glycine (R00369, EC 2.6.1.44). Catalysed by alanine-glyoxylate transaminase / serine-glyoxylate transaminase / serine-pyruvate transaminase: HHL09_21900.
Step 6: Glycine => L-Serine. 5,10-Methylenetetrahydrofolate + Glycine + H2O <=> Tetrahydrofolate + L-Serine (R00945, EC 2.1.2.1). Catalysed by glycine hydroxymethyltransferase: rpiB (HHL09_17275), HHL09_24735.
Step 7: L-Serine + Glyoxylate <=> Hydroxypyruvate + Glycine (R00588, EC 2.6.1.45). Catalysed by alanine-glyoxylate transaminase / serine-glyoxylate transaminase / serine-pyruvate transaminase: HHL09_21900.
Step 8: Hydroxypyruvate => D-Glycerate. Reaction R01388 or R01392. No gene is listed for this step.
Step 9: D-Glycerate => 3-Phospho-D-glycerate. Reaction R01514. No gene is listed for this step.
Step 10: From the product of step 7: Glycine => Ammonia. Reaction R01221 (gcvP, lpdA, gcvT, gcvH), as in step 4 of module M00621.

Semi-phosphorylative Entner-Doudoroff pathway, gluconate => glycerate-3P (module M00308, partly present):
Step 1: D-Gluconic acid => 2-Dehydro-3-deoxy-D-gluconate. Reaction R01538. No gene is listed for this step.
Step 2: 2-Dehydro-3-deoxy-D-gluconate => 2-Dehydro-3-deoxy-6-phospho-D-gluconate. ATP + 2-Dehydro-3-deoxy-D-gluconate <=> ADP + 2-Dehydro-3-deoxy-6-phospho-D-gluconate (R01541, EC 2.7.1.45). Catalysed by 2-dehydro-3-deoxygluconokinase: HHL09_15945.
Step 3: 2-Dehydro-3-deoxy-6-phospho-D-gluconate <=> D-Glyceraldehyde 3-phosphate + Pyruvate (R05605, EC 4.1.2.14). Catalysed by 2-dehydro-3-deoxyphosphogluconate aldolase / (4S)-4-hydroxy-2-oxoglutarate aldolase: eda (HHL09_15245).
Step 4: D-Glyceraldehyde 3-phosphate <=> 3-Phospho-D-glyceroyl phosphate. Reaction R01061 (gap), as in step 6 of module M00001.
Step 5: 3-Phospho-D-glyceroyl phosphate <=> 3-Phospho-D-glycerate. Reaction R01512 (HHL09_18195), as in step 7 of module M00001.

Serine biosynthesis, glycerate-3P => serine (module M00020, partly present):
Step 1: 3-Phospho-D-glycerate => 3-Phosphonooxypyruvate. 3-Phospho-D-glycerate + NAD+ <=> 3-Phosphonooxypyruvate + NADH + H+ (R01513, EC 1.1.1.95). Catalysed by D-3-phosphoglycerate dehydrogenase / 2-oxoglutarate reductase: HHL09_19770.
Step 2: 3-Phosphonooxypyruvate => O-Phospho-L-serine. Reaction R04173. No gene is listed for this step.
Step 3: O-Phospho-L-serine => L-Serine. O-Phospho-L-serine + H2O <=> L-Serine + Orthophosphate (R00582, EC 3.1.3.3). Catalysed by phosphoserine phosphatase: HHL09_23305.

Further reactions:
* Acetyl-CoA => Malonyl-CoA. ATP + Acetyl-CoA + HCO3- <=> ADP + Orthophosphate + Malonyl-CoA (R00742, EC 6.4.1.2). Catalysed by acetyl-CoA carboxylase, biotin carboxylase subunit: accC (HHL09_12170); acetyl-CoA carboxylase carboxyl transferase subunit alpha: HHL09_01805; acetyl-CoA carboxylase carboxyl transferase subunit beta: HHL09_21940; acetyl-CoA carboxylase biotin carboxyl carrier protein: accB (HHL09_12175).
* 3-Hydroxypropionyl-CoA => Propenoyl-CoA. 3-Hydroxypropionyl-CoA <=> Propenoyl-CoA + H2O (R03045, EC 4.2.1.17). Catalysed by 3-hydroxyacyl-CoA dehydrogenase / enoyl-CoA hydratase / 3-hydroxybutyryl-CoA epimerase: HHL09_18725.
* Crotonoyl-CoA <=> (S)-3-Hydroxybutanoyl-CoA. (S)-3-Hydroxybutanoyl-CoA <=> Crotonoyl-CoA + H2O (R03026, EC 4.2.1.17). Catalysed by 3-hydroxyacyl-CoA dehydrogenase / enoyl-CoA hydratase / 3-hydroxybutyryl-CoA epimerase: HHL09_18725.
* (S)-3-Hydroxybutanoyl-CoA <=> Acetoacetyl-CoA. (S)-3-Hydroxybutanoyl-CoA + NAD+ <=> Acetoacetyl-CoA + NADH + H+ (R01975, EC 1.1.1.35). Catalysed by 3-hydroxyacyl-CoA dehydrogenase / enoyl-CoA hydratase / 3-hydroxybutyryl-CoA epimerase: HHL09_18725.
* Acetoacetyl-CoA <=> Acetyl-CoA. 2 Acetyl-CoA <=> CoA + Acetoacetyl-CoA (R00238, EC 2.3.1.9). Catalysed by acetyl-CoA C-acetyltransferase: HHL09_18730.
* Acetate => Acetyl-CoA. ATP + Acetate + CoA <=> AMP + Diphosphate + Acetyl-CoA (R00235, EC 6.2.1.1). Catalysed by acetyl-CoA synthetase: acs (HHL09_18950).
* 10-Formyltetrahydrofolate => 5,10-Methenyltetrahydrofolate. 5,10-Methenyltetrahydrofolate + H2O <=> 10-Formyltetrahydrofolate + H+ (R01655, EC 3.5.4.9). Catalysed by methylenetetrahydrofolate dehydrogenase (NADP+) / methenyltetrahydrofolate cyclohydrolase: folD (HHL09_15745).
* 5,10-Methenyltetrahydrofolate => 5,10-Methylenetetrahydrofolate. 5,10-Methylenetetrahydrofolate + NADP+ <=> 5,10-Methenyltetrahydrofolate + NADPH (R01220, EC 1.5.1.5). Catalysed by methylenetetrahydrofolate dehydrogenase (NADP+) / methenyltetrahydrofolate cyclohydrolase: folD.
* 5,10-Methylenetetrahydrofolate => 5-Methyltetrahydrofolate. 5-Methyltetrahydrofolate + NAD+ <=> 5,10-Methylenetetrahydrofolate + NADH + H+ (R07168, EC 1.5.1.54). Catalysed by methylenetetrahydrofolate reductase (NADH): metF (HHL09_23345), metF (HHL09_24740).
* Oxaloacetate => Phosphoenolpyruvate. ATP + Oxaloacetate <=> ADP + Phosphoenolpyruvate + CO2 (R00341, EC 4.1.1.49). Catalysed by phosphoenolpyruvate carboxykinase (ATP): pckA (HHL09_07850).
* D-Ribose 5-phosphate <=> 5-Phospho-alpha-D-ribose 1-diphosphate. ATP + D-Ribose 5-phosphate <=> AMP + 5-Phospho-alpha-D-ribose 1-diphosphate (R01049, EC 2.7.6.1). Catalysed by ribose-phosphate pyrophosphokinase: HHL09_14740.
* 2-Oxoglutarate <=> L-Glutamate. L-Glutamate + NADP+ + H2O <=> 2-Oxoglutarate + Ammonia + NADPH + H+ (R00248, EC 1.4.1.3). Catalysed by glutamate dehydrogenase (NAD(P)+): HHL09_11990.
* Pyruvate => Acetyl-CoA. Pyruvate + CoA + NAD+ <=> Acetyl-CoA + CO2 + NADH + H+ (R00209, EC 1.2.1.104). Catalysed by pyruvate dehydrogenase E1 component subunit alpha: pdhA (HHL09_12700); pyruvate dehydrogenase E1 component subunit beta: HHL09_12695; dihydrolipoyl dehydrogenase: lpdA; pyruvate dehydrogenase E2 component (dihydrolipoyllysine-residue acetyltransferase): HHL09_12680.
* Crotonoyl-CoA => Butanoyl-CoA. Butanoyl-CoA + NAD+ <=> Crotonoyl-CoA + NADH + H+ (R01171, EC 1.3.1.44). Catalysed by enoyl-[acyl-carrier protein] reductase / trans-2-enoyl-CoA reductase (NAD+): HHL09_22525.
* 2-Oxoglutarate => Succinyl-CoA. 2-Oxoglutarate + CoA + NAD+ <=> Succinyl-CoA + CO2 + NADH + H+ (R08549, EC 1.2.1.105). Catalysed by 2-oxoglutarate dehydrogenase E1 component: HHL09_22770; dihydrolipoyl dehydrogenase: lpdA; 2-oxoglutarate dehydrogenase E2 component (dihydrolipoamide succinyltransferase): sucB.
* alpha-D-Glucose 6-phosphate <=> beta-D-Fructose 6-phosphate (R02740, EC 5.3.1.9). Catalysed by glucose-6-phosphate isomerase: HHL09_20230.
* L-Serine => Ammonia + Pyruvate. L-Serine <=> Pyruvate + Ammonia (R00220, EC 4.3.1.17, 4.3.1.19). Catalysed by L-serine dehydratase: HHL09_13425; threonine dehydratase: HHL09_24050.
* Formate => CO2. Formate + NAD+ <=> H+ + CO2 + NADH (R00519, EC 1.17.1.9). Catalysed by formate dehydrogenase iron-sulfur subunit: HHL09_23165.
* D-Gluconic acid => 6-Phospho-D-gluconate. ATP + D-Gluconic acid <=> ADP + 6-Phospho-D-gluconate (R01737, EC 2.7.1.12). Catalysed by gluconokinase: HHL09_03925.
* D-Glucono-1,5-lactone => D-Gluconic acid. D-Glucono-1,5-lactone + H2O <=> D-Gluconic acid (R01519, EC 3.1.1.17). Catalysed by gluconolactonase: HHL09_03340, HHL09_09095.

Modules complete in this genome:
* Cysteine biosynthesis, serine => cysteine (M00021)
* Citrate cycle, first carbon oxidation, oxaloacetate => 2-oxoglutarate (M00010)
* Citrate cycle, second carbon oxidation, 2-oxoglutarate => oxaloacetate (M00011)
* Glycolysis, core module involving three-carbon compounds (M00002)
* Pentose phosphate pathway (Pentose phosphate cycle) (M00004)
* PRPP biosynthesis, ribose-5P => PRPP (M00005)
* Pentose phosphate pathway, oxidative phase, glucose-6P => ribulose-5P (M00006)
* Glycolysis (Embden-Meyerhof pathway), glucose => pyruvate (M00001)
* Pentose phosphate pathway, non-oxidative phase, fructose-6P => ribose-5P (M00007)
* Citrate cycle (TCA cycle, Krebs cycle) (M00009)
* Glycine cleavage system (M00621)
* Phosphate acetyltransferase-acetate kinase pathway, acetyl-CoA => acetate (M00579)
* CAM (Crassulacean acid metabolism), dark (M00168)
* Pyruvate oxidation, pyruvate => acetyl-CoA (M00307)
